# Methane metabolism - Clostridium beijerinckii NCIMB 14988
KEGG pathway cbei00680
Organism: Clostridium beijerinckii NCIMB 14988 (Prokaryotes > Bacteria > Clostridia > Clostridium)
The steps and any description are KEGG's general ones. This genome's genes are matched to them by orthology.
Class: Metabolism > Energy metabolism

Methane is metabolized principally by methanotrophs and methanogens in the global carbon cycle. Methanotrophs consume methane as the only source of carbon, while methanogens produce methane as a metabolic byproduct. Methylotrophs, which are microorganisms that can obtain energy for growth by oxidizing one-carbon compounds, such as methanol and methane, are situated between methanotrophs and methanogens. Methanogens can obtain energy for growth by converting a limited number of substrates to methane under anaerobic conditions. Three types of methanogenic pathways are known: CO2 to methane, methanol to methane, and acetate to methane. Methanogens use 2-mercaptoethanesulfonate (CoM; coenzyme M) as the terminal methyl carrier in methanogenesis and have four enzymes for CoM biosynthesis. Coenzyme B-Coenzyme M heterodisulfide reductase (Hdr), requiring for the final reaction steps of methanogenic pathway, is divided into two types: cytoplasmic HdrABC in most methanogens and membrane-bound HdrED in Methanosarcina species. In methanotrophs and methyltrophs methane is oxidized to form formaldehyde, which is at the diverging point for further oxidation to CO2 for energy source and assimilation for biosynthesis. There are three pathways that convert formaldehyde to C2 or C3 compounds: serine pathway, ribulose monophosphate pathway, and xylulose monophosphate pathway. The first two pathways are found in prokaryotes and the third is found in yeast. As a special case of methylotrophs, various amines can be used as carbon sources in trimethylamine metabolism.

Formaldehyde assimilation, ribulose monophosphate pathway (module M00345, complete in this genome):
1) D-Ribulose 5-phosphate + Formaldehyde <=> D-arabino-Hex-3-ulose 6-phosphate (R05338, EC 4.1.2.43). Catalysed by 3-hexulose-6-phosphate synthase: LF65_06885.
2) D-arabino-Hex-3-ulose 6-phosphate <=> D-Fructose 6-phosphate (R05339, EC 5.3.1.27). Catalysed by 6-phospho-3-hexuloisomerase: LF65_06880.
3) D-Fructose 6-phosphate => D-Fructose 1,6-bisphosphate. ATP + D-Fructose 6-phosphate <=> ADP + D-Fructose 1,6-bisphosphate (R00756, EC 2.7.1.11). Catalysed by 6-phosphofructokinase 1: LF65_05456; ATP-dependent phosphofructokinase / diphosphate-dependent phosphofructokinase: LF65_00655, LF65_01050.
4) D-Fructose 1,6-bisphosphate <=> D-Glyceraldehyde 3-phosphate. D-Fructose 1,6-bisphosphate <=> Glycerone phosphate + D-Glyceraldehyde 3-phosphate (R01068, EC 4.1.2.13). Catalysed by fructose-bisphosphate aldolase, class I: LF65_03419; fructose-bisphosphate aldolase, class II: LF65_01611, LF65_01619, LF65_02063, LF65_02778, LF65_02779, LF65_05079.

Serine biosynthesis, glycerate-3P => serine (module M00020, complete in this genome):
1) 3-Phospho-D-glycerate => 3-Phosphonooxypyruvate. 3-Phospho-D-glycerate + NAD+ <=> 3-Phosphonooxypyruvate + NADH + H+ (R01513, EC 1.1.1.95). Catalysed by D-3-phosphoglycerate dehydrogenase / 2-oxoglutarate reductase: LF65_05553.
2) 3-Phosphonooxypyruvate => O-Phospho-L-serine. O-Phospho-L-serine + 2-Oxoglutarate <=> 3-Phosphonooxypyruvate + L-Glutamate (R04173, EC 2.6.1.52). Catalysed by phosphoserine aminotransferase: LF65_00080.
3) O-Phospho-L-serine => L-Serine. O-Phospho-L-serine + H2O <=> L-Serine + Orthophosphate (R00582, EC 3.1.3.3). Catalysed by phosphoserine phosphatase: LF65_01860.

Further reactions:
  Glycine => L-Serine. 5,10-Methylenetetrahydrofolate + Glycine + H2O <=> Tetrahydrofolate + L-Serine (R00945, EC 2.1.2.1). Catalysed by glycine hydroxymethyltransferase: LF65_02028.
  2-Phospho-D-glycerate <=> Phosphoenolpyruvate. 2-Phospho-D-glycerate <=> Phosphoenolpyruvate + H2O (R00658, EC 4.2.1.11). Catalysed by enolase 1/2/3: eno (LF65_00673).
  Acetate <=> Acetyl phosphate. ATP + Acetate <=> ADP + Acetyl phosphate (R00315, EC 2.7.2.1). Catalysed by acetate kinase: LF65_01290.
  Acetyl phosphate <=> Acetyl-CoA. Acetyl-CoA + Orthophosphate <=> CoA + Acetyl phosphate (R00230, EC 2.3.1.8). Catalysed by phosphate acetyltransferase: LF65_01289.
  (2R)-O-Phospho-3-sulfolactate => (2R)-3-Sulfolactate. (2R)-O-Phospho-3-sulfolactate + H2O <=> (2R)-3-Sulfolactate + Orthophosphate (R05789, EC 3.1.3.71). Catalysed by 2-phosphosulfolactate phosphatase: LF65_00040.
  D-Fructose 1,6-bisphosphate => D-Fructose 6-phosphate. D-Fructose 1,6-bisphosphate + H2O <=> D-Fructose 6-phosphate + Orthophosphate (R00762, EC 3.1.3.11). Catalysed by fructose-1,6-bisphosphatase III: LF65_03063, LF65_05069.
  CO2 <=> CO. CO + H2O + 2 Oxidized ferredoxin <=> CO2 + 2 Reduced ferredoxin + 2 H+ (R07157, EC 1.2.7.4). Catalysed by anaerobic carbon-monoxide dehydrogenase catalytic subunit: LF65_03401, LF65_05731.
  L-Serine => 5,10-Methylenetetrahydromethanopterin. L-Serine + 5,6,7,8-Tetrahydromethanopterin <=> 5,10-Methylenetetrahydromethanopterin + Glycine + H2O (R09099, EC 2.1.2.1). Catalysed by glycine hydroxymethyltransferase: LF65_02028.
  2-Phospho-D-glycerate <=> 3-Phospho-D-glycerate (R01518, EC 5.4.2.11, 5.4.2.12). Catalysed by 2,3-bisphosphoglycerate-dependent phosphoglycerate mutase: gpmA (LF65_01901); 2,3-bisphosphoglycerate-independent phosphoglycerate mutase: LF65_00671.
  CO2 => Formate. CO2 + Hydrogen <=> Formate (R12754, EC 1.17.98.5). Catalysed by formate dehydrogenase (hydrogenase) / hydrogen-dependent carbon dioxide reductase: LF65_04285; iron hydrogenase HydA2: LF65_04280.
  S-(Hydroxymethyl)glutathione => S-Formylglutathione. S-(Hydroxymethyl)glutathione + NAD+ <=> S-Formylglutathione + NADH + H+ (R06983, EC 1.1.1.284). Catalysed by S-(hydroxymethyl)glutathione dehydrogenase / alcohol dehydrogenase: LF65_01713.

Modules complete in this genome:
  Serine biosynthesis, glycerate-3P => serine (M00020)
  Formaldehyde assimilation, ribulose monophosphate pathway (M00345)
